One subsystem of SRR9206008.asm1 (Gibbons-Lab/2021_microbiome_course_data), a genome-scale metabolic model of an organism or community that the file does not name: 7 reactions and 1 gene.
The model file names no subsystems; reactions are grouped by the subsystem or pathway that their identifiers have in BiGG, VMH, KEGG or MetaCyc, so a group may be only a fragment of its pathway.

1. Hydrolysis of galactomannan
   Galactomannan(n=4 repeat units mannose, alpha-1,4 man) + 3 H2O => D-Galactose + 3 D-Mannose  (cytosol)
   Genes: k141_52_18
   MetaNetX MNXR99988

2. Hydrolysis of galactomannan
   Galactomannan(n=6 repeat units mannose, alpha-1,4 man) + 5 H2O => 2 D-Galactose + 4 D-Mannose  (cytosol)
   Genes: k141_52_18
   MetaNetX MNXR99990

3. Hydrolysis of glucomannan
   Glucomannan (n=4 repeat units, glc beta-1,4 man) + 3 H2O => D-Glucose + 3 D-Mannose  (cytosol)
   Genes: k141_52_18
   MetaNetX MNXR100181

4. Hydrolysis of glucomannan
   Glucomannan (n=6 repeat units, glc beta-1,4 man) + 5 H2O => 2 D-Glucose + 4 D-Mannose  (cytosol)
   Genes: k141_52_18
   MetaNetX MNXR100183

5. Mannase
   H2O + Mannotetraose => D-Mannose + Mannotriose (beta-1,4)  (cytosol)
   Genes: k141_52_18
   MetaNetX MNXR101388

6. Mannase
   H2O + Mannotriose (beta-1,4) => D-Mannose + Mannobiose (beta-1,4)  (cytosol)
   Genes: k141_52_18
   MetaNetX MNXR101387

7. Mannase
   H2O + Mannobiose (beta-1,4) => 2 D-Mannose  (cytosol)
   Genes: k141_52_18
   MetaNetX MNXR101386

Subsystem: Mannan Metabolism